One subsystem of AGORA2 Escherichia coli p0305293 8, a genome-scale metabolic model of Escherichia coli p0305293 8, version 2.01: 6 reactions and 4 genes.

1. L-ascorbate 6-phosphate lactonase, EC 3.1.1.-
   L-ascorbate-6-phosphate + H2O → 3-keto-L-gulonate-6-phosphate + H+  (cytosol)
   Genes: ECP03052938_RS24875

2. galactarate dehydratase, EC 4.2.1.42
   D-Galactarate → 5-Dehydro-4-deoxy-D-glucarate + H2O  (cytosol)
   Genes: ECP03052938_RS19455

3. 5-dehydro-4-deoxyglucarate aldolase, EC 4.1.2.20
   5-Dehydro-4-deoxy-D-glucarate → 2-Hydroxy-3-oxopropanoate + Pyruvate  (cytosol)
   Genes: ECP03052938_RS19445

4. 2-dehydro-3-deoxyglucarate aldolase (EC 4.1.2.20)
   2-Hydroxy-3-oxopropanoate + Pyruvate ⇌ 2-Dehydro-3-deoxy-D-glucarate  (cytosol)
   Genes: ECP03052938_RS19445

5. glucarate dehydratase, EC 4.2.1.40
   D-glucarate(2-) → 5-Dehydro-4-deoxy-D-glucarate + H2O  (cytosol)
   Genes: ECP03052938_RS17185

6. D-glucarate hydro-lyase, EC 4.2.1.40
   D-glucarate(2-) → 2-Dehydro-3-deoxy-D-glucarate + H2O  (cytosol)
   Genes: ECP03052938_RS17185

Genes: ECP03052938_RS19445, ECP03052938_RS24875, ECP03052938_RS19455, ECP03052938_RS17185

Subsystem: Ascorbate and aldarate metabolism